One subsystem of SRR9220304.asm1 (Gibbons-Lab/2021_microbiome_course_data), a genome-scale metabolic model of an organism or community that the file does not name: 12 reactions and 14 genes.
The model file names no subsystems; reactions are grouped by the subsystem or pathway that their identifiers have in BiGG, VMH, KEGG or MetaCyc, so a group may be only a fragment of its pathway.

reaction | equation | compartment | EC | gene rule | PMID
L-arginine transport via ABC system | L-Arginine [extracellular space] + ATP [cytosol] + H2O [cytosol] → ADP [cytosol] + L-Arginine [cytosol] + H+ [cytosol] + Phosphate [cytosol] | several | 3.6.3.21 | k141_37_112 or k141_37_54 or k141_63_6 or (k141_37_112 and k141_63_7) or (k141_37_111 and k141_37_112 and k141_63_7) | -
L-asparagine transport via ABC system | L-Asparagine [extracellular space] + ATP [cytosol] + H2O [cytosol] → ADP [cytosol] + L-Asparagine [cytosol] + H+ [cytosol] + Phosphate [cytosol] | several | - | k141_37_112 or k141_37_54 or k141_63_6 | -
Glycine transport via ABC system | ATP [cytosol] + Glycine [extracellular space] + H2O [cytosol] → ADP [cytosol] + Glycine [cytosol] + H+ [cytosol] + Phosphate [cytosol] | several | - | k141_37_112 or k141_37_54 or k141_63_6 | -
L-lysine transport via ABC system | ATP [cytosol] + H2O [cytosol] + L-Lysine [extracellular space] → ADP [cytosol] + H+ [cytosol] + L-Lysine [cytosol] + Phosphate [cytosol] | several | 3.6.3.21 | k141_37_112 or k141_37_51 or k141_37_54 or k141_63_6 | -
NAabc | ATP [cytosol] + H2O [cytosol] + Sodium [extracellular space] → ADP [cytosol] + H+ [cytosol] + Sodium [cytosol] + Phosphate [cytosol] | several | - | k141_36_68 or k141_9_16 | -
NO3abc | ATP [cytosol] + H2O [cytosol] + Nitrate [extracellular space] → ADP [cytosol] + H+ [cytosol] + Nitrate [cytosol] + Phosphate [cytosol] | several | - | k141_37_27 | -
PHEabc | ATP [cytosol] + H2O [cytosol] + L-Phenylalanine [extracellular space] → ADP [cytosol] + H+ [cytosol] + L-Phenylalanine [cytosol] + Phosphate [cytosol] | several | - | k141_37_112 or k141_37_54 or k141_63_6 | -
Raffinose transport via ABC system (import) | ATP [cytosol] + H2O [cytosol] + Raffinose [extracellular space] → ADP [cytosol] + H+ [cytosol] + Phosphate [cytosol] + Raffinose [cytosol] | several | - | k141_18_97 | -
L-serine transport via ABC system | ATP [cytosol] + H2O [cytosol] + L-Serine [extracellular space] → ADP [cytosol] + H+ [cytosol] + Phosphate [cytosol] + L-Serine [cytosol] | several | - | k141_37_112 or k141_37_54 or k141_63_6 | -
L-threonine transport via ABC system | ATP [cytosol] + H2O [cytosol] + L-Threonine [extracellular space] → ADP [cytosol] + H+ [cytosol] + Phosphate [cytosol] + L-Threonine [cytosol] | several | - | k141_37_112 or k141_37_54 or k141_63_6 or (k141_30_43 and k141_30_44 and k141_30_45 and k141_30_46) | -
TRPabc | ATP [cytosol] + H2O [cytosol] + L-Tryptophan [extracellular space] → ADP [cytosol] + H+ [cytosol] + Phosphate [cytosol] + L-Tryptophan [cytosol] | several | - | k141_37_112 or k141_37_54 or k141_63_6 | -
TYRabc | ATP [cytosol] + H2O [cytosol] + L-Tyrosine [extracellular space] → ADP [cytosol] + H+ [cytosol] + Phosphate [cytosol] + L-Tyrosine [cytosol] | several | - | k141_37_112 or k141_37_54 or k141_63_6 | -

Subsystem: ATP-driven transport